Retinol metabolism in Bacteroidales bacterium M7 (metagenomic species pangenome msp_1144c)
Subsystem of Gut microbiome atlas model msp_1144c, a genome-scale metabolic model of Bacteroidales bacterium M7 (metagenomic species pangenome msp_1144c). It holds 3 reactions.
The model file names no subsystems; reactions are grouped by the subsystem or pathway that their identifiers have in BiGG, VMH, KEGG or MetaCyc, so a group may be only a fragment of its pathway.

reaction | equation | compartment | EC | gene rule | PMID
rxn01530: Retinol:NAD+ oxidoreductase | NADH + H+ + Retinal -> NAD + Retinol | cytosol | 1.1.1.105, 1.1.1.1 | - | -
rxn11890: retinol: NADP+ oxidoreductase | NADPH + H+ + Retinal -> NADP + Retinol | cytosol | 1.1.1.-, 1.1.1.300 | - | -
rxn11894 | NADP + 9-cis-Retinol <-> NADPH + H+ + 9-cis-Retinal | cytosol | 1.1.1.- | - | -